Nucleotide Metabolism in an organism or community that the file does not name
Subsystem of SRR9220391.asm1 (Gibbons-Lab/2021_microbiome_course_data), a genome-scale metabolic model of an organism or community that the file does not name. It holds 48 reactions and 20 genes.
The model file names no subsystems; reactions are grouped by the subsystem or pathway that their identifiers have in BiGG, VMH, KEGG or MetaCyc, so a group may be only a fragment of its pathway.

1. Adenylate kinase (Inorganic triphosphate), EC 2.7.4.3
   AMP + Inorganic triphosphate <=> ADP + Diphosphate  (cytosol)
   Genes: k141_169_86
   MetaNetX MNXR95451

2. Adenylate kinase (Inorganic triphosphate)
   AMP + Inorganic triphosphate <=> ADP + Diphosphate  (cytosol)
   Genes: k141_169_86

3. ADPribose diphosphatase
   ADPribose + H2O => AMP + Alpha-D-Ribose 5-phosphate + 2 H+  (cytosol)
   Genes: k141_187_54

4. NCAIR synthetase and NCAIR mutase
   5-amino-1-(5-phospho-D-ribosyl)imidazole + ATP + Bicarbonate => 5-amino-1-(5-phospho-D-ribosyl)imidazole-4-carboxylate + ADP + H+ + Phosphate  (cytosol)
   Genes: k141_96_47 and k141_96_48

5. ATP pyridoxal 5'-phosphotransferase
   ATP + Pyridoxamine => ADP + Pyridoxamine 5'-phosphate + H+  (cytosol)
   Genes: k141_125_39

6. Carbamate kinase
   ATP + CO2 + Ammonium => ADP + Carbamoyl phosphate + 2 H+  (cytosol)
   Genes: k141_48_38

7. Aspartate carbamoyltransferase
   L-Aspartate + Carbamoyl phosphate => N-Carbamoyl-L-aspartate + H+ + Phosphate  (cytosol)
   Genes: k141_149_109

8. DTTP cytidine 5'-phosphotransferase
   Cytidine + DTTP <=> CMP + DTDP + H+  (cytosol)
   Genes: k141_125_8

9. CTP synthase  NH3, EC 6.3.4.2
   ATP + Ammonium + UTP => ADP + CTP + 2 H+ + Phosphate  (cytosol)
   Genes: k141_49_124
   Rhea 16597, 16598; KEGG R00571; MetaNetX MNXR96944

10. Cytidine kinase (ATP)
   ATP + Cytidine => ADP + CMP + H+  (cytosol)
   Genes: k141_125_8

11. Cytidine kinase (GTP)
   Cytidine + GTP => CMP + GDP + H+  (cytosol)
   Genes: k141_125_8

12. Cytidylate kinase (dCMP,dGTP)
   Cytidine + DGTP <=> CMP + DGDP + H+  (cytosol)
   Genes: k141_125_8

13. DATP cytidine 5'-phosphotransferase
   Cytidine + DATP => CMP + DADP + H+  (cytosol)
   Genes: k141_125_8

14. DATP uridine 5'-phosphotransferase
   DATP + Uridine => DADP + UMP + H+  (cytosol)
   Genes: k141_125_8

15. DCTP cytidine 5'-phosphotransferase
   Cytidine + DCTP => CMP + DCDP + H+  (cytosol)
   Genes: k141_125_8

16. DGTP uridine 5'-phosphotransferase
   DGTP + Uridine => DGDP + UMP + H+  (cytosol)
   Genes: k141_125_8

17. Dihydoorotic acid dehydrogenase NAD
   (S)-Dihydroorotate + NAD+ => H+ + NADH + Orotate  (cytosol)
   Genes: k141_29_90

18. Deoxyribokinase
   ATP + Deoxyribose => 2-Deoxy-D-ribose 5-phosphate + ADP + H+  (cytosol)
   Genes: k141_188_108

19. DTTP uridine 5'-phosphotransferase
   DTTP + Uridine => DTDP + UMP + H+  (cytosol)
   Genes: k141_125_8

20. DUTP cytidine 5'-phosphotransferase
   Cytidine + DUTP => CMP + DUDP + H+  (cytosol)
   Genes: k141_125_8

21. DUTP diphosphatase
   DUTP + H2O => DUMP + Diphosphate + H+  (cytosol)
   Genes: k141_184_33

22. 5'-nucleotidase (dUMP)
   DUMP + H2O => Deoxyuridine + Phosphate  (cytosol)
   Genes: k141_17_10

23. Deoxyuridine phosphorylase
   Deoxyuridine + Phosphate <=> 2-Deoxy-D-ribose 1-phosphate + Uracil  (cytosol)
   Genes: k141_51_158 or k141_51_160

24. Purine-nucleoside phosphorylase (Deoxyadenosine)
   Deoxyadenosine + Phosphate <=> 2-Deoxy-D-ribose 1-phosphate + Adenine  (cytosol)
   Genes: k141_51_158

25. Purine-nucleoside phosphorylase (Deoxyguanosine)
   Deoxyguanosine + Phosphate <=> 2-Deoxy-D-ribose 1-phosphate + Guanine  (cytosol)
   Genes: k141_51_158

26. Purine-nucleoside phosphorylase (Deoxyinosine)
   Deoxyinosine + Phosphate <=> 2-Deoxy-D-ribose 1-phosphate + Hypoxanthine  (cytosol)
   Genes: k141_51_158

27. Purine-nucleoside phosphorylase (Inosine)
   Inosine + Phosphate <=> Hypoxanthine + Alpha-D-Ribose 1-phosphate  (cytosol)
   Genes: k141_51_158

28. Purine-nucleoside phosphorylase (Adenosine)
   Adenosine + Phosphate <=> Adenine + Alpha-D-Ribose 1-phosphate  (cytosol)
   Genes: k141_51_158

29. Purine-nucleoside phosphorylase (Xanthosine)
   Phosphate + Xanthosine <=> Alpha-D-Ribose 1-phosphate + Xanthine  (cytosol)
   Genes: k141_51_158

30. Pyrimidine-nucleoside phosphorylase (cytosine)
   Cytidine + Phosphate <=> Cytosine + Alpha-D-Ribose 1-phosphate  (cytosol)
   Genes: k141_51_160

31. DUTP uridine 5'-phosphotransferase
   DUTP + Uridine => DUDP + UMP + H+  (cytosol)
   Genes: k141_125_8

32. Glutamyl-tRNA synthetase
   ATP + L-Glutamate + TRNA (Glu) => AMP + L-Glutamyl-tRNA(Glu) + Diphosphate  (cytosol)
   Genes: k141_100_130

33. 5-Methylcytosine aminohydrolase, EC 3.5.4.1
   5-Methylcytosine + H2O + H+ => Ammonium + Thymine  (cytosol)
   Genes: k141_110_85 or k141_168_18
   Rhea 30759, 30760; KEGG R01411; MetaNetX MNXR101425

34. Nucleoside triphosphate pyrophosphorylase (ditp)
   DITP(4-) + H2O => DIMP C10H12N4O7P + Diphosphate + H+  (cytosol)
   Genes: k141_159_17

35. Nucleoside triphosphate pyrophosphorylase (xtp)
   H2O + XTP => Diphosphate + Xanthosine 5'-phosphate + H+  (cytosol)
   Genes: k141_159_17

36. Nucleoside triphosphate pyrophosphorylase (dgtp)
   DGTP + H2O => DGMP + Diphosphate + H+  (cytosol)
   Genes: k141_159_17

37. Nucleoside triphosphate pyrophosphorylase (gtp)
   GTP + H2O => GMP + Diphosphate + H+  (cytosol)
   Genes: k141_159_17

38. Nucleoside triphosphate pyrophosphorylase (utp)
   H2O + UTP => Diphosphate + UMP + H+  (cytosol)
   Genes: k141_159_17

39. Nucleoside triphosphate pyrophosphorylase (itp)
   H2O + ITP => IMP + Diphosphate + H+  (cytosol)
   Genes: k141_159_17

40. Purine-nucleoside phosphorylase (Guanosine)
   Guanosine + Phosphate => Guanine + Alpha-D-Ribose 1-phosphate  (cytosol)
   Genes: k141_51_158

41. Pyrimidine-nucleoside phosphorylase (uracil)
   Phosphate + Uridine => Alpha-D-Ribose 1-phosphate + Uracil  (cytosol)
   Genes: k141_51_160

42. UTP cytidine 5'-phosphotransferase
   Cytidine + UTP => CMP + UDP + H+  (cytosol)
   Genes: k141_125_8

43. DCTP uridine 5'-phosphotransferase
   DCTP + Uridine => DCDP + UMP + H+  (cytosol)
   Genes: k141_125_8

44. UTP uridine 5'-phosphotransferase
   Uridine + UTP => UDP + UMP + H+  (cytosol)
   Genes: k141_125_8

45. Uridine kinase (ATP:Uridine)
   ATP + Uridine => ADP + UMP + H+  (cytosol)
   Genes: k141_125_8

46. Uridine kinase (GTP:Uridine)
   GTP + Uridine => GDP + UMP + H+  (cytosol)
   Genes: k141_125_8

47. Uridine kinase (ITP:Uridine)
   ITP + Uridine => IDP + UMP + H+  (cytosol)
   Genes: k141_125_8

48. ITP cytidine 5'-phosphotransferase
   Cytidine + ITP => CMP + IDP + H+  (cytosol)
   Genes: k141_88_24